A KEGG organism pathway
Organism: Crocosphaera subtropica (Prokaryotes > Bacteria > Cyanobacteriota > Crocosphaera) (part 2 of 7)
The steps and any description are KEGG's general ones. This genome's genes are matched to them by orthology.

## Reaction sequence 9
Step 5: Glycerone phosphate <=> D-Glyceraldehyde 3-phosphate. Reaction R01015 (tpi), as in step 4 of reaction sequence 2.
Step 6: D-Glyceraldehyde 3-phosphate <=> 3-Phospho-D-glyceroyl phosphate. Reaction R01061 (cce_2132, gap), as in step 3 of reaction sequence 2.
Step 7: 3-Phospho-D-glyceroyl phosphate <=> 3-Phospho-D-glycerate. Reaction R01512 (pgk), as in step 2 of reaction sequence 2.
Step 8: 3-Phospho-D-glycerate <=> 2-Phospho-D-glycerate. 2-Phospho-D-glycerate <=> 3-Phospho-D-glycerate (R01518, EC 5.4.2.11, 5.4.2.12). Catalysed by 2,3-bisphosphoglycerate-dependent phosphoglycerate mutase: gpmA (cce_1542), cce_5176; 2,3-bisphosphoglycerate-independent phosphoglycerate mutase: gpmI (cce_1789).
Step 9: 2-Phospho-D-glycerate <=> Phosphoenolpyruvate. 2-Phospho-D-glycerate <=> Phosphoenolpyruvate + H2O (R00658, EC 4.2.1.11). Catalysed by enolase 1/2/3: eno1 (cce_2156), eno2 (cce_5179).
Step 10: Phosphoenolpyruvate <=> Pyruvate. ATP + Pyruvate <=> ADP + Phosphoenolpyruvate (R00200, EC 2.7.1.40). Catalysed by pyruvate kinase: pykF4 (cce_0701), pykF3 (cce_1604), pykF1 (cce_3420), pykF2 (cce_5177).

## Reaction sequence 10
Step 1: Malonyl-[acyl-carrier protein] <=> Malonyl-[acp] methyl ester. S-Adenosyl-L-methionine + Malonyl-[acyl-carrier protein] <=> S-Adenosyl-L-homocysteine + Malonyl-[acp] methyl ester (R09543, EC 2.1.1.197). Catalysed by malonyl-CoA O-methyltransferase: cce_4149.
Step 2: Malonyl-[acp] methyl ester <=> 3-Ketoglutaryl-[acp] methyl ester. Malonyl-[acp] methyl ester + Malonyl-[acyl-carrier protein] <=> 3-Ketoglutaryl-[acp] methyl ester + CO2 + Acyl-carrier protein (R10115, EC 2.3.1.179). Catalysed by 3-oxoacyl-[acyl-carrier-protein] synthase II: fabF.
Step 3: 3-Ketoglutaryl-[acp] methyl ester <=> 3-Hydroxyglutaryl-[acp] methyl ester. 3-Ketoglutaryl-[acp] methyl ester + NADPH + H+ <=> 3-Hydroxyglutaryl-[acp] methyl ester + NADP+ (R10116, EC 1.1.1.100). Catalysed by 3-oxoacyl-[acyl-carrier protein] reductase: fabG.
Step 4: 3-Hydroxyglutaryl-[acp] methyl ester <=> Enoylglutaryl-[acp] methyl ester. 3-Hydroxyglutaryl-[acp] methyl ester <=> Enoylglutaryl-[acp] methyl ester + H2O (R10117, EC 4.2.1.59). Catalysed by 3-hydroxyacyl-[acyl-carrier-protein] dehydratase: fabZ.
Step 5: Enoylglutaryl-[acp] methyl ester <=> Glutaryl-[acp] methyl ester. Enoylglutaryl-[acp] methyl ester + NADPH + H+ <=> Glutaryl-[acp] methyl ester + NADP+ (R10118, EC 1.3.1.10). Catalysed by enoyl-[acyl-carrier protein] reductase I: fabI.
Step 6: Glutaryl-[acp] methyl ester <=> 3-Ketopimeloyl-[acp] methyl ester. Glutaryl-[acp] methyl ester + Malonyl-[acyl-carrier protein] <=> 3-Ketopimeloyl-[acp] methyl ester + CO2 + Acyl-carrier protein (R10119, EC 2.3.1.179). Catalysed by 3-oxoacyl-[acyl-carrier-protein] synthase II: fabF.
Step 7: 3-Ketopimeloyl-[acp] methyl ester <=> 3-Hydroxypimeloyl-[acp] methyl ester. 3-Ketopimeloyl-[acp] methyl ester + NADPH + H+ <=> 3-Hydroxypimeloyl-[acp] methyl ester + NADP+ (R10120, EC 1.1.1.100). Catalysed by 3-oxoacyl-[acyl-carrier protein] reductase: fabG.
Step 8: 3-Hydroxypimeloyl-[acp] methyl ester <=> Enoylpimeloyl-[acp] methyl ester. 3-Hydroxypimeloyl-[acp] methyl ester <=> Enoylpimeloyl-[acp] methyl ester + H2O (R10121, EC 4.2.1.59). Catalysed by 3-hydroxyacyl-[acyl-carrier-protein] dehydratase: fabZ.
Step 9: Enoylpimeloyl-[acp] methyl ester <=> Pimeloyl-[acyl-carrier protein] methyl ester. Enoylpimeloyl-[acp] methyl ester + NADPH + H+ <=> Pimeloyl-[acyl-carrier protein] methyl ester + NADP+ (R10122, EC 1.3.1.10). Catalysed by enoyl-[acyl-carrier protein] reductase I: fabI.
Step 10: Pimeloyl-[acyl-carrier protein] methyl ester <=> Pimeloyl-[acyl-carrier protein]. Pimeloyl-[acyl-carrier protein] methyl ester + H2O <=> Pimeloyl-[acyl-carrier protein] + Methanol (R09725, EC 3.1.1.85). Catalysed by pimeloyl-[acyl-carrier protein] methyl ester esterase: cce_4150.

## Reaction sequence 11
Step 1: D-Glyceraldehyde 3-phosphate + Pyruvate <=> 1-Deoxy-D-xylulose 5-phosphate. Pyruvate + D-Glyceraldehyde 3-phosphate <=> 1-Deoxy-D-xylulose 5-phosphate + CO2 (R05636, EC 2.2.1.7). Catalysed by 1-deoxy-D-xylulose-5-phosphate synthase: dxs (cce_1401).
Step 2: 1-Deoxy-D-xylulose 5-phosphate <=> 2-C-Methyl-D-erythritol 4-phosphate. 2-C-Methyl-D-erythritol 4-phosphate + NADP+ <=> 1-Deoxy-D-xylulose 5-phosphate + NADPH + H+ (R05688, EC 1.1.1.267). Catalysed by 1-deoxy-D-xylulose-5-phosphate reductoisomerase: dxr (cce_2124).
Step 3: 2-C-Methyl-D-erythritol 4-phosphate <=> 4-(Cytidine 5'-diphospho)-2-C-methyl-D-erythritol. 2-C-Methyl-D-erythritol 4-phosphate + CTP <=> 4-(Cytidine 5'-diphospho)-2-C-methyl-D-erythritol + Diphosphate (R05633, EC 2.7.7.60). Catalysed by 2-C-methyl-D-erythritol 4-phosphate cytidylyltransferase: ispD (cce_0963).
Step 4: 4-(Cytidine 5'-diphospho)-2-C-methyl-D-erythritol <=> 2-Phospho-4-(cytidine 5'-diphospho)-2-C-methyl-D-erythritol. 4-(Cytidine 5'-diphospho)-2-C-methyl-D-erythritol + ATP <=> 2-Phospho-4-(cytidine 5'-diphospho)-2-C-methyl-D-erythritol + ADP (R05634, EC 2.7.1.148). Catalysed by 4-diphosphocytidyl-2-C-methyl-D-erythritol kinase: ispE (cce_1317).
Step 5: 2-Phospho-4-(cytidine 5'-diphospho)-2-C-methyl-D-erythritol <=> 2-C-Methyl-D-erythritol 2,4-cyclodiphosphate. 2-Phospho-4-(cytidine 5'-diphospho)-2-C-methyl-D-erythritol <=> 2-C-Methyl-D-erythritol 2,4-cyclodiphosphate + CMP (R05637, EC 4.6.1.12). Catalysed by 2-C-methyl-D-erythritol 2,4-cyclodiphosphate synthase: ispF (cce_0476).
Step 6: 2-C-Methyl-D-erythritol 2,4-cyclodiphosphate <=> 1-Hydroxy-2-methyl-2-butenyl 4-diphosphate. 2-C-Methyl-D-erythritol 2,4-cyclodiphosphate + 2 Reduced ferredoxin <=> 1-Hydroxy-2-methyl-2-butenyl 4-diphosphate + H2O + 2 Oxidized ferredoxin (R08689, EC 1.17.7.1). Catalysed by (E)-4-hydroxy-3-methylbut-2-enyl-diphosphate synthase: ispG (cce_2312). Alternatively: 1-Hydroxy-2-methyl-2-butenyl 4-diphosphate + H2O + Oxidized flavodoxin <=> 2-C-Methyl-D-erythritol 2,4-cyclodiphosphate + Reduced flavodoxin (R10859, EC 1.17.7.3). Catalysed by (E)-4-hydroxy-3-methylbut-2-enyl-diphosphate synthase: ispG.
Step 7: 1-Hydroxy-2-methyl-2-butenyl 4-diphosphate <=> Isopentenyl diphosphate. 1-Hydroxy-2-methyl-2-butenyl 4-diphosphate + 2 Reduced ferredoxin + 2 H+ <=> Isopentenyl diphosphate + 2 Oxidized ferredoxin + H2O (R05884, EC 1.17.7.4). Catalysed by 4-hydroxy-3-methylbut-2-en-1-yl diphosphate reductase: cce_1108.
Step 8: Isopentenyl diphosphate <=> Dimethylallyl diphosphate (R01123, EC 5.3.3.2). Catalysed by isopentenyl-diphosphate Delta-isomerase: cce_1202.

## Reaction sequence 12
Step 1: L-Aspartate <=> 4-Phospho-L-aspartate. ATP + L-Aspartate <=> ADP + 4-Phospho-L-aspartate (R00480, EC 2.7.2.4). Catalysed by aspartate kinase: lysC (cce_4512).
Step 2: 4-Phospho-L-aspartate <=> L-Aspartate 4-semialdehyde. L-Aspartate 4-semialdehyde + Orthophosphate + NADP+ <=> 4-Phospho-L-aspartate + NADPH + H+ (R02291, EC 1.2.1.11). Catalysed by aspartate-semialdehyde dehydrogenase: asd (cce_0293).
Step 3: L-Aspartate 4-semialdehyde <=> (2S,4S)-4-Hydroxy-2,3,4,5-tetrahydrodipicolinate. L-Aspartate 4-semialdehyde + Pyruvate <=> (2S,4S)-4-Hydroxy-2,3,4,5-tetrahydrodipicolinate + H2O (R10147, EC 4.3.3.7). Catalysed by 4-hydroxy-tetrahydrodipicolinate synthase: dapA (cce_0294).
Step 4: (2S,4S)-4-Hydroxy-2,3,4,5-tetrahydrodipicolinate <=> 2,3,4,5-Tetrahydrodipicolinate. 2,3,4,5-Tetrahydrodipicolinate + NAD+ + H2O <=> (2S,4S)-4-Hydroxy-2,3,4,5-tetrahydrodipicolinate + NADH + H+ (R04198, EC 1.17.1.8). Catalysed by 4-hydroxy-tetrahydrodipicolinate reductase: dapB (cce_2936). Alternatively: 2,3,4,5-Tetrahydrodipicolinate + NADP+ + H2O <=> (2S,4S)-4-Hydroxy-2,3,4,5-tetrahydrodipicolinate + NADPH + H+ (R04199, EC 1.17.1.8). Catalysed by 4-hydroxy-tetrahydrodipicolinate reductase: dapB.
Step 5: 2,3,4,5-Tetrahydrodipicolinate <=> LL-2,6-Diaminoheptanedioate. LL-2,6-Diaminoheptanedioate + 2-Oxoglutarate <=> 2,3,4,5-Tetrahydrodipicolinate + L-Glutamate + H2O (R07613, EC 2.6.1.83). Catalysed by LL-diaminopimelate aminotransferase: cce_2605, cce_3727.
Step 6: LL-2,6-Diaminoheptanedioate <=> meso-2,6-Diaminoheptanedioate (R02735, EC 5.1.1.7). Catalysed by diaminopimelate epimerase: dapF (cce_4146).
Step 7: meso-2,6-Diaminoheptanedioate <=> L-Lysine. meso-2,6-Diaminoheptanedioate <=> L-Lysine + CO2 (R00451, EC 4.1.1.20). Catalysed by diaminopimelate decarboxylase: lysA (cce_1351).

## Reaction sequence 13
Step 1: ADP <=> dADP. dADP + Thioredoxin disulfide + H2O <=> Thioredoxin + ADP (R02017, EC 1.17.4.1). Catalysed by ribonucleoside-diphosphate reductase alpha chain: nrdA (cce_1354); ribonucleoside-diphosphate reductase beta chain: nrdB1 (cce_1640), nrdB2 (cce_4877).
Step 2: dADP <=> dATP. ATP + dADP <=> ADP + dATP (R01137, EC 2.7.4.6). Catalysed by nucleoside-diphosphate kinase: ndk (cce_0688).
Step 3: New starting compound: GDP <=> dGDP. dGDP + Thioredoxin disulfide + H2O <=> GDP + Thioredoxin (R02019, EC 1.17.4.1). Catalysed by ribonucleoside-diphosphate reductase alpha chain: nrdA; ribonucleoside-diphosphate reductase beta chain: nrdB1, nrdB2.
Step 4: dGDP <=> dGTP. ATP + dGDP <=> ADP + dGTP (R01857, EC 2.7.4.6). Catalysed by nucleoside-diphosphate kinase: ndk.
Step 5: New starting compound: CDP <=> dCDP. dCDP + Thioredoxin disulfide + H2O <=> Thioredoxin + CDP (R02024, EC 1.17.4.1). Catalysed by ribonucleoside-diphosphate reductase alpha chain: nrdA; ribonucleoside-diphosphate reductase beta chain: nrdB1, nrdB2.
Step 6: dCDP <=> dCTP. ATP + dCDP <=> ADP + dCTP (R02326, EC 2.7.4.6). Catalysed by nucleoside-diphosphate kinase: ndk.
Step 7: New starting compound: UDP <=> dUDP. dUDP + Thioredoxin disulfide + H2O <=> Thioredoxin + UDP (R02018, EC 1.17.4.1). Catalysed by ribonucleoside-diphosphate reductase alpha chain: nrdA; ribonucleoside-diphosphate reductase beta chain: nrdB1, nrdB2.
Step 8: dUDP <=> dUTP. ATP + dUDP <=> ADP + dUTP (R02331, EC 2.7.4.6). Catalysed by nucleoside-diphosphate kinase: ndk.

## Reaction sequence 14
Step 1: GTP <=> Formamidopyrimidine nucleoside triphosphate. GTP + H2O <=> Formamidopyrimidine nucleoside triphosphate (R00428, EC 3.5.4.16). Catalysed by GTP cyclohydrolase IA: folE2 (cce_1501), folE1 (cce_3935).
Step 2: Formamidopyrimidine nucleoside triphosphate <=> 2,5-Diaminopyrimidine nucleoside triphosphate. Formamidopyrimidine nucleoside triphosphate + H2O <=> 2,5-Diaminopyrimidine nucleoside triphosphate + Formate (R05046, EC 3.5.4.16). Catalysed by GTP cyclohydrolase IA: folE2, folE1.
Step 3: 2,5-Diaminopyrimidine nucleoside triphosphate <=> 2,5-Diamino-6-(5'-triphosphoryl-3',4'-trihydroxy-2'-oxopentyl)-amino-4-oxopyrimidine (R05048, EC 3.5.4.16). Catalysed by GTP cyclohydrolase IA: folE2, folE1.
Step 4: 2,5-Diamino-6-(5'-triphosphoryl-3',4'-trihydroxy-2'-oxopentyl)-amino-4-oxopyrimidine <=> 7,8-Dihydroneopterin 3'-triphosphate. 7,8-Dihydroneopterin 3'-triphosphate + H2O <=> 2,5-Diamino-6-(5'-triphosphoryl-3',4'-trihydroxy-2'-oxopentyl)-amino-4-oxopyrimidine (R04639, EC 3.5.4.16). Catalysed by GTP cyclohydrolase IA: folE2, folE1.
Step 5: 7,8-Dihydroneopterin 3'-triphosphate <=> 6-Carboxy-5,6,7,8-tetrahydropterin. 7,8-Dihydroneopterin 3'-triphosphate + H2O <=> 6-Carboxy-5,6,7,8-tetrahydropterin + Acetaldehyde + Triphosphate (R09959, EC 4.1.2.50). Catalysed by 6-pyruvoyltetrahydropterin/6-carboxytetrahydropterin synthase: ptpS (cce_0493), cce_2115.
Step 6: 6-Carboxy-5,6,7,8-tetrahydropterin <=> 7-Carboxy-7-carbaguanine. 6-Carboxy-5,6,7,8-tetrahydropterin <=> 7-Carboxy-7-carbaguanine + Ammonia (R10002, EC 4.3.99.3). Catalysed by 7-carboxy-7-deazaguanine synthase: cce_1008.
Step 7: 7-Carboxy-7-carbaguanine <=> 7-Cyano-7-carbaguanine. 2 ATP + Ammonia + 7-Carboxy-7-carbaguanine <=> 2 AMP + 2 Diphosphate + 7-Cyano-7-carbaguanine (R09978, EC 6.3.4.20). Catalysed by 7-cyano-7-deazaguanine synthase: exsB (cce_1379).
Step 8: 7-Cyano-7-carbaguanine <=> 7-Aminomethyl-7-carbaguanine. 7-Aminomethyl-7-carbaguanine + 2 NADP+ <=> 7-Cyano-7-carbaguanine + 2 NADPH + 2 H+ (R07605, EC 1.7.1.13). Catalysed by 7-cyano-7-deazaguanine reductase: cce_3326.

## Reaction sequence 15
Step 1: Oxaloacetate + Acetyl-CoA <=> Citrate. Citrate + CoA <=> Acetyl-CoA + H2O + Oxaloacetate (R00351, EC 2.3.3.1). Catalysed by citrate synthase: gltA (cce_1900).
Step 2: Citrate <=> Isocitrate. Citrate <=> cis-Aconitate + H2O (R01325, EC 4.2.1.3). Catalysed by aconitate hydratase 2 / 2-methylisocitrate dehydratase: acnB (cce_3280). Then: Isocitrate <=> cis-Aconitate + H2O (R01900, EC 4.2.1.3). Catalysed by aconitate hydratase 2 / 2-methylisocitrate dehydratase: acnB. Alternatively: Citrate <=> Isocitrate (R01324, EC 4.2.1.3). Catalysed by aconitate hydratase 2 / 2-methylisocitrate dehydratase: acnB.
Step 3: Isocitrate <=> 2-Oxoglutarate. Isocitrate + NADP+ <=> Oxalosuccinate + NADPH + H+ (R01899, EC 1.1.1.42). Catalysed by isocitrate dehydrogenase: icd (cce_3202). Then: Oxalosuccinate <=> 2-Oxoglutarate + CO2 (R00268, EC 1.1.1.42). Catalysed by isocitrate dehydrogenase: icd. Alternatively: Isocitrate + NADP+ <=> 2-Oxoglutarate + CO2 + NADPH + H+ (R00267, EC 1.1.1.42). Catalysed by isocitrate dehydrogenase: icd.

## Reaction sequence 16
Step 1: D-Fructose 6-phosphate <=> D-Glucosamine 6-phosphate. L-Glutamine + D-Fructose 6-phosphate <=> L-Glutamate + D-Glucosamine 6-phosphate (R00768, EC 2.6.1.16). Catalysed by glutamine---fructose-6-phosphate transaminase (isomerizing): glmS (cce_1266).
Step 2: D-Glucosamine 6-phosphate <=> alpha-D-Glucosamine 1-phosphate. alpha-D-Glucosamine 1-phosphate <=> D-Glucosamine 6-phosphate (R02060, EC 5.4.2.10). Catalysed by phosphoglucosamine mutase: glmM (cce_0707).
Step 3: alpha-D-Glucosamine 1-phosphate <=> N-Acetyl-alpha-D-glucosamine 1-phosphate. Acetyl-CoA + alpha-D-Glucosamine 1-phosphate <=> CoA + N-Acetyl-alpha-D-glucosamine 1-phosphate (R05332, EC 2.3.1.157). Catalysed by bifunctional UDP-N-acetylglucosamine pyrophosphorylase / glucosamine-1-phosphate N-acetyltransferase: glmU (cce_2076).
Step 4: N-Acetyl-alpha-D-glucosamine 1-phosphate <=> UDP-N-acetyl-alpha-D-glucosamine. UTP + N-Acetyl-alpha-D-glucosamine 1-phosphate <=> Diphosphate + UDP-N-acetyl-alpha-D-glucosamine (R00416, EC 2.7.7.23). Catalysed by bifunctional UDP-N-acetylglucosamine pyrophosphorylase / glucosamine-1-phosphate N-acetyltransferase: glmU.
Step 5: UDP-N-acetyl-alpha-D-glucosamine <=> UDP-N-acetyl-3-(1-carboxyvinyl)-D-glucosamine. Phosphoenolpyruvate + UDP-N-acetyl-alpha-D-glucosamine <=> UDP-N-acetyl-3-(1-carboxyvinyl)-D-glucosamine + Orthophosphate (R00660, EC 2.5.1.7). Catalysed by UDP-N-acetylglucosamine 1-carboxyvinyltransferase: murA (cce_0401).
Step 6: UDP-N-acetyl-3-(1-carboxyvinyl)-D-glucosamine <=> UDP-N-acetylmuramate. UDP-N-acetylmuramate + NAD+ <=> UDP-N-acetyl-3-(1-carboxyvinyl)-D-glucosamine + NADH + H+ (R03191, EC 1.3.1.98). Catalysed by UDP-N-acetylmuramate dehydrogenase: murB (cce_2372). Alternatively: UDP-N-acetylmuramate + NADP+ <=> UDP-N-acetyl-3-(1-carboxyvinyl)-D-glucosamine + NADPH + H+ (R03192, EC 1.3.1.98). Catalysed by UDP-N-acetylmuramate dehydrogenase: murB.

## Reaction sequence 17
Step 1: Chorismate <=> Anthranilate. Chorismate + Ammonia <=> Anthranilate + Pyruvate + H2O (R00985, EC 4.1.3.27). Catalysed by anthranilate synthase component I: trpE1 (cce_1340); anthranilate synthase component II: trpG (cce_2887). Alternatively: Chorismate + L-Glutamine <=> Anthranilate + Pyruvate + L-Glutamate (R00986, EC 4.1.3.27). Catalysed by anthranilate synthase component I: trpE1; anthranilate synthase component II: trpG.
Step 2: Anthranilate <=> N-(5-Phospho-D-ribosyl)anthranilate. N-(5-Phospho-D-ribosyl)anthranilate + Diphosphate <=> Anthranilate + 5-Phospho-alpha-D-ribose 1-diphosphate (R01073, EC 2.4.2.18). Catalysed by anthranilate phosphoribosyltransferase: trpD (cce_0829).
Step 3: N-(5-Phospho-D-ribosyl)anthranilate <=> 1-(2-Carboxyphenylamino)-1-deoxy-D-ribulose 5-phosphate (R03509, EC 5.3.1.24). Catalysed by phosphoribosylanthranilate isomerase: trpF (cce_0998).
Step 4: 1-(2-Carboxyphenylamino)-1-deoxy-D-ribulose 5-phosphate <=> Indoleglycerol phosphate. 1-(2-Carboxyphenylamino)-1-deoxy-D-ribulose 5-phosphate <=> Indoleglycerol phosphate + CO2 + H2O (R03508, EC 4.1.1.48). Catalysed by indole-3-glycerol phosphate synthase: trpC (cce_2305).
Step 5: Indoleglycerol phosphate <=> L-Tryptophan. L-Serine + Indoleglycerol phosphate <=> L-Tryptophan + D-Glyceraldehyde 3-phosphate + H2O (R02722, EC 4.2.1.20). Catalysed by tryptophan synthase alpha chain: trpA (cce_2130); tryptophan synthase beta chain: trpB (cce_3134).

## Reaction sequence 18
Step 1: L-Aspartate <=> 4-Phospho-L-aspartate. Reaction R00480 (lysC), as in step 1 of reaction sequence 12.
Step 2: 4-Phospho-L-aspartate <=> L-Aspartate 4-semialdehyde. Reaction R02291 (asd), as in step 2 of reaction sequence 12.
Step 3: L-Aspartate 4-semialdehyde <=> L-Homoserine. L-Homoserine + NAD+ <=> L-Aspartate 4-semialdehyde + NADH + H+ (R01773, EC 1.1.1.3). Catalysed by homoserine dehydrogenase: thrA (cce_2359). Alternatively: L-Homoserine + NADP+ <=> L-Aspartate 4-semialdehyde + NADPH + H+ (R01775, EC 1.1.1.3). Catalysed by homoserine dehydrogenase: thrA.
Step 4: L-Homoserine <=> O-Phospho-L-homoserine. ATP + L-Homoserine <=> ADP + O-Phospho-L-homoserine (R01771, EC 2.7.1.39). Catalysed by homoserine kinase: thrB (cce_0510).
Step 5: O-Phospho-L-homoserine <=> L-Threonine. O-Phospho-L-homoserine + H2O <=> L-Threonine + Orthophosphate (R01466, EC 4.2.3.1). Catalysed by threonine synthase: thrC1 (cce_1455), thrC (cce_2446).

## Reaction sequence 19
Step 1: UDP <=> dUDP. Reaction R02018 (nrdA, nrdB1, nrdB2), as in step 7 of reaction sequence 13.
Step 2: dUDP <=> dUTP. Reaction R02331 (ndk), as in step 8 of reaction sequence 13.
Step 3: dUTP <=> dUMP. dUTP + H2O <=> dUMP + Diphosphate (R02100, EC 3.6.1.23). Catalysed by dUTP diphosphatase: cce_0384.
Step 4: dUMP <=> dTMP. dUMP + 5,10-Methylenetetrahydrofolate <=> Dihydrofolate + dTMP (R02101, EC 2.1.1.45). Catalysed by thymidylate synthase: cce_0382.
Step 5: dTMP <=> dTDP. ATP + dTMP <=> ADP + dTDP (R02094, EC 2.7.4.9). Catalysed by dTMP kinase: tmk (cce_1174).
Step 6: dTDP <=> dTTP. ATP + dTDP <=> ADP + dTTP (R02093, EC 2.7.4.6). Catalysed by nucleoside-diphosphate kinase: ndk.

## Reaction sequence 20 (genes listed for only part of it)
Step 1: AMP <=> IMP. Reaction R00181. No gene is listed for this step.
Step 2: IMP <=> Inosine. IMP + H2O <=> Inosine + Orthophosphate (R01126, EC 3.1.3.5). Catalysed by 5'/3'-nucleotidase: surE1 (cce_1570), surE2 (cce_2598); 5'-nucleotidase / UDP-sugar diphosphatase: cce_4621.
Step 3: From the substrate of step 1: AMP <=> Adenosine. AMP + H2O <=> Adenosine + Orthophosphate (R00183, EC 3.1.3.5). Catalysed by 5'/3'-nucleotidase: surE1, surE2; 5'-nucleotidase / UDP-sugar diphosphatase: cce_4621.
Step 4: Adenosine <=> Inosine. Adenosine + H2O <=> Inosine + Ammonia (R01560, EC 3.5.4.4). Catalysed by adenosine deaminase: cce_4185; purine-nucleoside/S-methyl-5'-thioadenosine phosphorylase / adenosine deaminase: cce_0946.
Step 5: Inosine <=> Hypoxanthine. Inosine + Orthophosphate <=> Hypoxanthine + alpha-D-Ribose 1-phosphate (R01863, EC 2.4.2.1). Catalysed by purine-nucleoside/S-methyl-5'-thioadenosine phosphorylase / adenosine deaminase: cce_0946.
Step 6: Hypoxanthine <=> Xanthine. Hypoxanthine + NAD+ + H2O <=> Xanthine + NADH + H+ (R01768, EC 1.17.1.4). Catalysed by xanthine dehydrogenase YagR molybdenum-binding subunit: cce_3510; xanthine dehydrogenase YagS FAD-binding subunit: cce_3509; xanthine dehydrogenase YagT iron-sulfur-binding subunit: cce_3508.
Step 7: Xanthine <=> Urate. Xanthine + NAD+ + H2O <=> Urate + NADH + H+ (R02103, EC 1.17.1.4). Catalysed by xanthine dehydrogenase YagR molybdenum-binding subunit: cce_3510; xanthine dehydrogenase YagS FAD-binding subunit: cce_3509; xanthine dehydrogenase YagT iron-sulfur-binding subunit: cce_3508.

## Reaction sequence 21
Step 1: Ammonia <=> L-Glutamine. ATP + L-Glutamate + Ammonia <=> ADP + Orthophosphate + L-Glutamine (R00253, EC 6.3.1.2). Catalysed by glutamine synthetase: glnA (cce_4432).
Step 2: L-Glutamine <=> Carbamoyl phosphate. 2 ATP + L-Glutamine + HCO3- + H2O <=> 2 ADP + Orthophosphate + L-Glutamate + Carbamoyl phosphate (R00575, EC 6.3.5.5). Catalysed by carbamoyl-phosphate synthase large subunit: carB (cce_2038); carbamoyl-phosphate synthase small subunit: carA (cce_0902).
Step 3: Carbamoyl phosphate <=> L-Citrulline. Carbamoyl phosphate + L-Ornithine <=> Orthophosphate + L-Citrulline (R01398, EC 2.1.3.3). Catalysed by ornithine carbamoyltransferase: argF (cce_3251).
Step 4: L-Citrulline <=> N-(L-Arginino)succinate. ATP + L-Citrulline + L-Aspartate <=> AMP + Diphosphate + N-(L-Arginino)succinate (R01954, EC 6.3.4.5). Catalysed by argininosuccinate synthase: argG (cce_4370).
Step 5: N-(L-Arginino)succinate <=> L-Arginine. N-(L-Arginino)succinate <=> Fumarate + L-Arginine (R01086, EC 4.3.2.1). Catalysed by argininosuccinate lyase: argH (cce_0232).
Step 6: L-Arginine <=> CO2 + Ammonia. L-Arginine + 2 H2O <=> L-Ornithine + CO2 + 2 Ammonia (R13308, EC 3.5.3.27). Catalysed by arginine dihydrolase / ornithine cyclodeaminase: cce_2552.

## Reaction sequence 22
Step 1: L-Glutamate <=> N-Acetyl-L-glutamate. Acetyl-CoA + L-Glutamate <=> CoA + N-Acetyl-L-glutamate (R00259, EC 2.3.1.1). Catalysed by amino-acid N-acetyltransferase: cce_5036; glutamate N-acetyltransferase / amino-acid N-acetyltransferase: argJ (cce_4314).
Step 2: N-Acetyl-L-glutamate <=> N-Acetyl-L-glutamate 5-phosphate. ATP + N-Acetyl-L-glutamate <=> ADP + N-Acetyl-L-glutamate 5-phosphate (R02649, EC 2.7.2.8). Catalysed by acetylglutamate kinase: argB (cce_3224).
Step 3: N-Acetyl-L-glutamate 5-phosphate <=> N-Acetyl-L-glutamate 5-semialdehyde. N-Acetyl-L-glutamate 5-semialdehyde + Orthophosphate + NADP+ <=> N-Acetyl-L-glutamate 5-phosphate + NADPH + H+ (R03443, EC 1.2.1.38). Catalysed by N-acetyl-gamma-glutamyl-phosphate reductase: argC (cce_0064).
Step 4: N-Acetyl-L-glutamate 5-semialdehyde <=> N-Acetylornithine. N-Acetylornithine + 2-Oxoglutarate <=> N-Acetyl-L-glutamate 5-semialdehyde + L-Glutamate (R02283, EC 2.6.1.11). Catalysed by acetylornithine/N-succinyldiaminopimelate aminotransferase: argD (cce_3094).
Step 5: N-Acetylornithine <=> L-Ornithine. N-Acetylornithine + L-Glutamate <=> L-Ornithine + N-Acetyl-L-glutamate (R02282, EC 2.3.1.35). Catalysed by glutamate N-acetyltransferase / amino-acid N-acetyltransferase: argJ.

## Reaction sequence 23
Step 1: IMP <=> Xanthosine 5'-phosphate. IMP + NAD+ + H2O <=> Xanthosine 5'-phosphate + NADH + H+ (R01130, EC 1.1.1.205). Catalysed by IMP dehydrogenase: guaB (cce_3209).
Step 2: Xanthosine 5'-phosphate <=> GMP. ATP + Xanthosine 5'-phosphate + Ammonia <=> AMP + Diphosphate + GMP (R01230, EC 6.3.5.2). Catalysed by GMP synthase (glutamine-hydrolysing): guaA (cce_3266). Alternatively: ATP + Xanthosine 5'-phosphate + L-Glutamine + H2O <=> AMP + Diphosphate + GMP + L-Glutamate (R01231, EC 6.3.5.2). Catalysed by GMP synthase (glutamine-hydrolysing): guaA.
Step 3: GMP <=> GDP. ATP + GMP <=> ADP + GDP (R00332, EC 2.7.4.8). Catalysed by guanylate kinase: gmk (cce_4591).
Step 4: GDP <=> GTP. ATP + GDP <=> ADP + GTP (R00330, EC 2.7.4.6). Catalysed by nucleoside-diphosphate kinase: ndk.

## Reaction sequence 24
Step 1: UMP <=> UDP. ATP + UMP <=> ADP + UDP (R00158, EC 2.7.4.22). Catalysed by uridylate kinase: pyrH (cce_3591).
Step 2: UDP <=> UTP. ATP + UDP <=> ADP + UTP (R00156, EC 2.7.4.6). Catalysed by nucleoside-diphosphate kinase: ndk.
Step 3: UTP <=> CTP. ATP + UTP + Ammonia <=> ADP + Orthophosphate + CTP (R00571, EC 6.3.4.2). Catalysed by CTP synthase: pyrG (cce_2923). Alternatively: ATP + UTP + L-Glutamine + H2O <=> ADP + Orthophosphate + CTP + L-Glutamate (R00573, EC 6.3.4.2). Catalysed by CTP synthase: pyrG.
Step 4: CTP <=> CDP. ATP + CDP <=> ADP + CTP (R00570, EC 2.7.4.6). Catalysed by nucleoside-diphosphate kinase: ndk.

## Reaction sequence 25
Step 1: L-Aspartate <=> Iminoaspartate. L-Aspartate + Oxygen <=> Iminoaspartate + Hydrogen peroxide (R00481, EC 1.4.3.16). Catalysed by L-aspartate oxidase: nadB (cce_2927).
Step 2: Iminoaspartate <=> Quinolinate. Quinolinate + 2 H2O + Orthophosphate <=> Iminoaspartate + Glycerone phosphate (R04292, EC 2.5.1.72). Catalysed by quinolinate synthase: nadA (cce_3716).
Step 3: Quinolinate <=> Nicotinate D-ribonucleotide. Nicotinate D-ribonucleotide + Diphosphate + CO2 <=> Quinolinate + 5-Phospho-alpha-D-ribose 1-diphosphate (R03348, EC 2.4.2.19). Catalysed by nicotinate-nucleotide pyrophosphorylase (carboxylating): nadC (cce_2600).
Step 4: Nicotinate D-ribonucleotide <=> Deamino-NAD+. ATP + Nicotinate D-ribonucleotide <=> Diphosphate + Deamino-NAD+ (R03005, EC 2.7.7.18). Catalysed by nicotinate-nucleotide adenylyltransferase: nadD (cce_2758).
Step 5: Deamino-NAD+ <=> NAD+. ATP + Deamino-NAD+ + L-Glutamine + H2O <=> AMP + Diphosphate + NAD+ + L-Glutamate (R00257, EC 6.3.5.1). Catalysed by NAD+ synthase (glutamine-hydrolysing): cce_2756.

## Reaction sequence 26
Step 1: Pantothenate <=> D-4'-Phosphopantothenate. ATP + Pantothenate <=> ADP + D-4'-Phosphopantothenate (R03018, EC 2.7.1.33). Catalysed by type III pantothenate kinase: cce_3223.
Step 2: D-4'-Phosphopantothenate <=> (R)-4'-Phosphopantothenoyl-L-cysteine. CTP + D-4'-Phosphopantothenate + L-Cysteine <=> CMP + Diphosphate + (R)-4'-Phosphopantothenoyl-L-cysteine (R04231, EC 6.3.2.5). Catalysed by phosphopantothenoylcysteine decarboxylase / phosphopantothenate---cysteine ligase: cce_2059.
Step 3: (R)-4'-Phosphopantothenoyl-L-cysteine <=> Pantetheine 4'-phosphate. (R)-4'-Phosphopantothenoyl-L-cysteine <=> Pantetheine 4'-phosphate + CO2 (R03269, EC 4.1.1.36). Catalysed by phosphopantothenoylcysteine decarboxylase / phosphopantothenate---cysteine ligase: cce_2059.
Step 4: Pantetheine 4'-phosphate <=> Dephospho-CoA. ATP + Pantetheine 4'-phosphate <=> Diphosphate + Dephospho-CoA (R03035, EC 2.7.7.3). Catalysed by pantetheine-phosphate adenylyltransferase: cce_0878.
Step 5: Dephospho-CoA <=> CoA. ATP + Dephospho-CoA <=> ADP + CoA (R00130, EC 2.7.1.24). Catalysed by dephospho-CoA kinase: cce_3740.

## Reaction sequence 27
Step 1: GTP <=> (8S)-3',8-Cyclo-7,8-dihydroguanosine 5'-triphosphate. GTP + S-Adenosyl-L-methionine + Reduced acceptor <=> (8S)-3',8-Cyclo-7,8-dihydroguanosine 5'-triphosphate + 5'-Deoxyadenosine + L-Methionine + Acceptor (R09394, EC 4.1.99.22). Catalysed by GTP 3',8-cyclase: moaA (cce_1902).
Step 2: (8S)-3',8-Cyclo-7,8-dihydroguanosine 5'-triphosphate <=> Precursor Z. (8S)-3',8-Cyclo-7,8-dihydroguanosine 5'-triphosphate + H2O <=> Precursor Z + Diphosphate (R11372, EC 4.6.1.17). Catalysed by cyclic pyranopterin monophosphate synthase: moaC1 (cce_3681).
Step 3: Precursor Z <=> Molybdopterin. Precursor Z + 2 Thiocarboxy-[sulfur-carrier protein] <=> Molybdopterin + 2 Sulfur-carrier protein (R09395, EC 2.8.1.12). Catalysed by molybdopterin synthase catalytic subunit: moaE (cce_0706).
Step 4: Molybdopterin <=> Adenylated molybdopterin. ATP + Molybdopterin <=> Diphosphate + Adenylated molybdopterin (R09726, EC 2.7.7.75). Catalysed by molybdopterin adenylyltransferase: moaB2 (cce_1598), moaB1 (cce_4837).
Step 5: Adenylated molybdopterin <=> Molybdoenzyme molybdenum cofactor. Adenylated molybdopterin + Molybdate <=> Molybdoenzyme molybdenum cofactor + AMP + H2O (R09735, EC 2.10.1.1). Catalysed by molybdopterin molybdotransferase: cce_4198.

## Reaction sequence 28
Step 1: Pimeloyl-[acyl-carrier protein] <=> 8-Amino-7-oxononanoate. Pimeloyl-[acyl-carrier protein] + L-Alanine <=> 8-Amino-7-oxononanoate + Acyl-carrier protein + CO2 (R10124, EC 2.3.1.47). Catalysed by 8-amino-7-oxononanoate synthase: bioF (cce_4151).
Step 2: New starting compound: Pimeloyl-CoA <=> 8-Amino-7-oxononanoate. Pimeloyl-CoA + L-Alanine <=> 8-Amino-7-oxononanoate + CoA + CO2 (R03210, EC 2.3.1.47). Catalysed by 8-amino-7-oxononanoate synthase: bioF.
Step 3: 8-Amino-7-oxononanoate <=> 8-Amino-7-(carboxyamino)nonanoate. 8-Amino-7-oxononanoate + Protein lysine + CO2 <=> 8-Amino-7-(carboxyamino)nonanoate + [Protein]-(S)-2-amino-6-oxohexanoate (R12935, EC 2.6.1.121). Catalysed by 8-amino-7-oxononanoate carboxylating dehydrogenase: cce_3615.
Step 4: 8-Amino-7-(carboxyamino)nonanoate <=> Dethiobiotin. 8-Amino-7-(carboxyamino)nonanoate + ATP <=> Dethiobiotin + ADP + Orthophosphate (R12934, EC 6.3.3.3). Catalysed by dethiobiotin synthetase: bioD (cce_3516).
Step 5: Dethiobiotin <=> Biotin. Dethiobiotin + Sulfur donor + 2 S-Adenosyl-L-methionine + 2 e- + 2 H+ <=> Biotin + 2 L-Methionine + 2 5'-Deoxyadenosine (R01078, EC 2.8.1.6). Catalysed by biotin synthase: bioB (cce_4350).

## Reaction sequence 29
Step 1: D-Fructose 6-phosphate <=> D-Mannose 6-phosphate. D-Mannose 6-phosphate <=> D-Fructose 6-phosphate (R00772, EC 5.3.1.8). Catalysed by mannose-6-phosphate isomerase: manA1 (cce_2771), manA2 (cce_4404).
Step 2: D-Mannose 6-phosphate <=> D-Mannose 1-phosphate (R01818, EC 5.4.2.8). Catalysed by mannose-1-phosphate guanylyltransferase / phosphomannomutase: cce_2061.

This pathway is Metabolic pathways - Crocosphaera subtropica.
KEGG pathway cyt01100
